Pathway: Galactose metabolism - Lactobacillus amylovorus GRL1118
KEGG pathway lay00052
Organism: Lactobacillus amylovorus GRL1118 (Prokaryotes > Bacteria > Bacilli > Lactobacillus)
The steps and any description are KEGG's general ones. This genome's genes are matched to them by orthology.
Class: Metabolism > Carbohydrate metabolism

Galactose degradation, Leloir pathway, galactose => alpha-D-glucose-1P (module M00632, complete in this genome)
1) D-Galactose <=> alpha-D-Galactose (R10619, EC 5.1.3.3). Catalysed by aldose 1-epimerase: LAB52_07445.
2) alpha-D-Galactose => alpha-D-Galactose 1-phosphate. ATP + alpha-D-Galactose <=> ADP + alpha-D-Galactose 1-phosphate (R01092, EC 2.7.1.6). Catalysed by galactokinase: LAB52_07455.
3) alpha-D-Galactose 1-phosphate + UDP-glucose <=> UDP-alpha-D-galactose + D-Glucose 1-phosphate. UDP-glucose + alpha-D-Galactose 1-phosphate <=> D-Glucose 1-phosphate + UDP-alpha-D-galactose (R00955, EC 2.7.7.12). Catalysed by UDPglucose--hexose-1-phosphate uridylyltransferase: LAB52_07450.
4) UDP-alpha-D-galactose <=> UDP-glucose. UDP-glucose <=> UDP-alpha-D-galactose (R00291, EC 5.1.3.2). Catalysed by UDP-glucose 4-epimerase: LAB52_07505.

Further reactions
UDP-alpha-D-galactose <=> UDP-alpha-D-galactofuranose (R00505, EC 5.4.99.9). Catalysed by UDP-galactopyranose mutase: LAB52_08650.
D-Tagatose 6-phosphate <=> D-Tagatose 1,6-bisphosphate. D-Tagatose 6-phosphate + ATP <=> D-Tagatose 1,6-bisphosphate + ADP (R03236, EC 2.7.1.11). Catalysed by 6-phosphofructokinase 1: LAB52_04775.
D-Tagatose 6-phosphate <=> D-Tagatose 1,6-bisphosphate. CTP + D-Tagatose 6-phosphate <=> CDP + D-Tagatose 1,6-bisphosphate (R03237, EC 2.7.1.11). Catalysed by 6-phosphofructokinase 1: LAB52_04775.
D-Tagatose 6-phosphate <=> D-Tagatose 1,6-bisphosphate. UTP + D-Tagatose 6-phosphate <=> UDP + D-Tagatose 1,6-bisphosphate (R03238, EC 2.7.1.11). Catalysed by 6-phosphofructokinase 1: LAB52_04775.
D-Tagatose 6-phosphate <=> D-Tagatose 1,6-bisphosphate. ITP + D-Tagatose 6-phosphate <=> IDP + D-Tagatose 1,6-bisphosphate (R03239, EC 2.7.1.11). Catalysed by 6-phosphofructokinase 1: LAB52_04775.
Lactose => alpha-D-Glucose + D-Galactose. Lactose + H2O <=> alpha-D-Glucose + D-Galactose (R01678, EC 3.2.1.23). Catalysed by beta-galactosidase: LAB52_07495, LAB52_07500.
Galactan => D-Galactose. Galactan + H2O <=> D-Galactose + Galactan (R01105, EC 3.2.1.23). Catalysed by beta-galactosidase: LAB52_07495, LAB52_07500; beta-galactosidase: LAB52_07480.
alpha-D-Galactosyl-(1->3)-1D-myo-inositol <=> D-Galactose + myo-Inositol. alpha-D-Galactosyl-(1->3)-1D-myo-inositol + H2O <=> myo-Inositol + D-Galactose (R01194, EC 3.2.1.22). Catalysed by alpha-galactosidase: LAB52_07415.
Raffinose => Sucrose. Raffinose + H2O <=> D-Galactose + Sucrose (R01103, EC 3.2.1.22). Catalysed by alpha-galactosidase: LAB52_07415.
Sucrose => D-Glucose + D-Fructose. Sucrose + H2O <=> D-Fructose + D-Glucose (R00801, EC 3.2.1.20, 3.2.1.26). Catalysed by alpha-glucosidase: LAB52_08920, LAB52_09205; beta-fructofuranosidase: LAB52_01940.
Raffinose => Melibiose. Raffinose + H2O <=> Melibiose + D-Fructose (R02410, EC 3.2.1.26). Catalysed by beta-fructofuranosidase: LAB52_01940.
Melibiose => D-Galactose + D-Glucose. Melibiose + H2O <=> D-Galactose + D-Glucose (R01101, EC 3.2.1.22). Catalysed by alpha-galactosidase: LAB52_07415.
Stachyose => D-Galactose + Raffinose. Stachyose + H2O <=> Raffinose + D-Galactose (R03634, EC 3.2.1.22). Catalysed by alpha-galactosidase: LAB52_07415.
Stachyose => D-Gal alpha 1->6D-Gal alpha 1->6D-Glucose. Stachyose + H2O <=> D-Gal alpha 1->6D-Gal alpha 1->6D-Glucose + D-Fructose (R03635, EC 3.2.1.26). Catalysed by beta-fructofuranosidase: LAB52_01940.
D-Gal alpha 1->6D-Gal alpha 1->6D-Glucose => Melibiose + D-Galactose. D-Gal alpha 1->6D-Gal alpha 1->6D-Glucose + H2O <=> D-Galactose + Melibiose (R05549, EC 3.2.1.22). Catalysed by alpha-galactosidase: LAB52_07415.
D-Glucose 1-phosphate <=> UDP-glucose. UTP + D-Glucose 1-phosphate <=> Diphosphate + UDP-glucose (R00289, EC 2.7.7.9). Catalysed by UTP--glucose-1-phosphate uridylyltransferase: LAB52_03090, LAB52_08510.
D-Glucose 1-phosphate <=> alpha-D-Glucose 6-phosphate (R00959, EC 5.4.2.2). Catalysed by phosphoglucomutase: LAB52_03385.
3-beta-D-Galactosyl-sn-glycerol <=> Glycerol + D-Galactose. 3-beta-D-Galactosyl-sn-glycerol + H2O <=> D-Galactose + Glycerol (R01104, EC 3.2.1.22). Catalysed by alpha-galactosidase: LAB52_07415.
Epimelibiose <=> D-Mannose + D-Galactose. Epimelibiose + H2O <=> D-Mannose + D-Galactose (R01329, EC 3.2.1.22). Catalysed by alpha-galactosidase: LAB52_07415.
Melibiitol <=> D-Sorbitol + D-Galactose. Melibiitol + H2O <=> D-Sorbitol + D-Galactose (R02926, EC 3.2.1.22). Catalysed by alpha-galactosidase: LAB52_07415.

Modules complete in this genome
Galactose degradation, Leloir pathway, galactose => alpha-D-glucose-1P (M00632)
UDP-Gal biosynthesis, Gal => UDP-Gal (M00554)
UDP-Galf biosynthesis, UDP-Glc => UDP-Galf (M01004)
